One subsystem of AGORA2 Staphylococcus aureus M1229, a genome-scale metabolic model of Staphylococcus aureus M1229, version 2.01: 33 reactions and 26 genes.

reaction | equation | compartment | EC | gene rule | PMID
(S)-2-methylbutanoyl-CoA:enzyme N6-(dihydrolipoyl)lysine S-(2-methylbutanoyl)transferase | 2-methylbutanoyl-CoA(4-) + dihydrolipoamide <=> S-(2-Methylbutanoyl)-dihydrolipoamide + Coenzyme A | cytosol | 2.3.1.168 | U7A_RS06980 | -
3-methylbutanoyl-CoA:enzyme N6-(dihydrolipoyl)lysine | dihydrolipoamide + Isovaleryl-CoA <=> S-(2-Methylbutanoyl)-dihydrolipoamide + Coenzyme A | cytosol | 2.3.1.168 | U7A_RS06980 | -
LPAMMBT2 | 2-Methyl-1-hydroxybutyl-TPP + lipoamide <=> S-(2-Methylbutanoyl)-dihydrolipoamide + Thiamine diphosphate | cytosol | 1.2.4.4 | U7A_RS06985 and U7A_RS06990 | -
Branched-chain alpha-keto acid dehydrogenase, E1 component, beta subunit (EC 1.2.4.4) | 3-methyl-2-oxobutanoate + proton + Thiamine diphosphate => 2-Methyl-1-hydroxypropyl-TPP + Carbon dioxide | cytosol | 1.2.4.4 | U7A_RS06985 and U7A_RS06990 | -
LPAMMPT | 2-Methyl-1-hydroxypropyl-TPP + lipoamide <=> S-(2-Methylpropanoyl)-dihydrolipoamide + Thiamine diphosphate | cytosol | 1.2.4.4 | U7A_RS06985 and U7A_RS06990 | -
2-methylpropanoyl-coa[c]:enzyme N6-(dihydrolipoyl)lysine | dihydrolipoamide + isobutyryl-CoA(4-) <=> S-(2-Methylpropanoyl)-dihydrolipoamide + Coenzyme A | cytosol | 2.3.1.168 | U7A_RS06980 | -
3 methyl 2 oxopentanoate decarboxylase | 3-methyl-2-oxopentanoate + proton + Thiamine diphosphate => 2-Methyl-1-hydroxybutyl-TPP + Carbon dioxide | cytosol | 1.2.4.4 | U7A_RS06990 and U7A_RS06985 | -
4-methyl-2-oxopentanoate decarboxylase | 4-methyl-2-oxopentanoate + proton + Thiamine diphosphate => 3-Methyl-1-hydroxybutyl-TPP + Carbon dioxide | cytosol | 1.2.4.4 | U7A_RS06990 and U7A_RS06985 | -
LPAMMBT | 3-Methyl-1-hydroxybutyl-TPP + lipoamide <=> S-(3-Methylbutanoyl)-dihydrolipoamide + Thiamine diphosphate | cytosol | 1.2.4.4 | U7A_RS06990 and U7A_RS06985 | -
(S)-2-Aceto-2-hydroxybutanoate pyruvate-lyase (carboxylating) | 2-Oxobutanoate + Hydroxy ethyl Thiamin diphosphate <=> (S)-2-Aceto-2-hydroxybutanoate + Thiamine diphosphate | cytosol | 2.2.1.6 | 1158478.3.1151_6.peg or 1158478.3.1152_7.peg | -
(S)-2-Aceto-2-hydroxybutanoate isomerase | (S)-2-Aceto-2-hydroxybutanoate <=> (R)-3-Hydroxy-3-methyl-2-oxopentanoate | cytosol | 1.1.1.86, 5.4.99.3 | U7A_RS09780 | -
(R)-2,3-Dihydroxy-3-methylpentanoate:NADP+ oxidoreductase | (R)-2,3-Dihydroxy-3-methylpentanoate + Nicotinamide adenine dinucleotide phosphate <=> (R)-3-Hydroxy-3-methyl-2-oxopentanoate + proton + Nicotinamide adenine dinucleotide phosphate - reduced | cytosol | 1.1.1.86 | U7A_RS09780 | -
ketol-acid reductoisomerase (2-Acetolactate) | (S)-2-Aceto-2-hydroxybutanoate + proton + Nicotinamide adenine dinucleotide phosphate - reduced <=> (R)-2,3-Dihydroxy-3-methylpentanoate + Nicotinamide adenine dinucleotide phosphate | cytosol | 1.1.1.86 | 1158478.3.1153.peg | -
Dihydroxy-acid dehydratase (2,3-dihydroxy-3-methylpentanoate) | (R)-2,3-Dihydroxy-3-methylpentanoate => 3-methyl-2-oxopentanoate + Water | cytosol | 4.2.1.9 | 1158478.3.1150.peg | -
Isoleucine Transaminase | 2-Oxoglutarate + L-isoleucine <=> 3-methyl-2-oxopentanoate + L-glutamate | cytosol | 2.6.1.42 | 1158478.3.2325_18.peg | -
Leucine Transaminase | 2-Oxoglutarate + L-leucine <=> 4-methyl-2-oxopentanoate + L-glutamate | cytosol | 2.6.1.42, 2.6.1.6, 2.6.1.67 | 1158478.3.2325_18.peg | -
Valine Transaminase | 2-Oxoglutarate + L-valine <=> 3-methyl-2-oxobutanoate + L-glutamate | cytosol | 2.6.1.42, 2.6.1.6 | 1158478.3.2325_18.peg | -
3-methyl-2-oxobutanoate synthase | 3-Carboxy-3-hydroxy-4-methylpentanoate + Coenzyme A + proton <=> 3-methyl-2-oxobutanoate + Acetyl-CoA + Water | cytosol | 2.3.3.13, 4.1.3.12 | 1158478.3.1154.peg | -
pyruvatethiamin diphosphate acetaldehydetransferase | proton + Pyruvate + Thiamine diphosphate => Carbon dioxide + Hydroxy ethyl Thiamin diphosphate | cytosol | 2.2.1.6 | U7A_RS13905 or (U7A_RS09775 and U7A_RS09770) or U7A_RS10560 or (U7A_RS04900 and U7A_RS04905) | -
2-Acetolactate pyruvate-lyase (carboxylating) | (S)-2-Acetolactate + Thiamine diphosphate <=> Hydroxy ethyl Thiamin diphosphate + Pyruvate | cytosol | 2.2.1.6 | 1158478.3.1151_6.peg or 1158478.3.1152_7.peg | -
Lipoamide synthase | S-Acetyldihydrolipoamide + Thiamine diphosphate => Hydroxy ethyl Thiamin diphosphate + lipoamide | cytosol | 1.2.4.1 | U7A_RS04900 and U7A_RS04905 | -
(S)-2-methylbutanoyl-CoA:oxygen 2,3-oxidoreductase | 2 2-methylbutanoyl-CoA(4-) + O2 => 2 2-methylcrotonoyl-CoA(4-) + 2 Water | cytosol | 1.3.8.1 | U7A_RS10925 or U7A_RS13840 | -
dihydroxy-acid dehydratase (2,3-dihydroxy-3-methylbutanoate) | (R)-2,3-Dihydroxy-3-methylbutanoate => 3-methyl-2-oxobutanoate + Water | cytosol | 4.2.1.9 | 1158478.3.1150.peg | -
3 hydroxyisobutyrate dehydrogenase | 3-hydroxy-2-methylpropanoate + Nicotinamide adenine dinucleotide => 2-methyl-3-oxopropanoate + proton + Nicotinamide adenine dinucleotide - reduced | cytosol | 1.1.1.31 | U7A_RS11230 or U7A_RS14115 | -
(2R,3S)-3-methylmalate:NAD+ oxidoreductase | D-erythro-3-Methylmalate + Nicotinamide adenine dinucleotide => 2-Oxobutanoate + Carbon dioxide + Nicotinamide adenine dinucleotide - reduced | cytosol | - | 1158478.3.1155.peg | -
3-isopropylmalate dehydrogenase (EC 1.1.1.85) | 3-Carboxy-2-hydroxy-4-methylpentanoate + Nicotinamide adenine dinucleotide <=> 3-Carboxy-4-methyl-2-oxopentanoate + proton + Nicotinamide adenine dinucleotide - reduced | cytosol | 1.1.1.85 | 1158478.3.1155.peg | -
2-Oxo-4-methyl-3-carboxypentanoate decarboxylation | 3-Carboxy-4-methyl-2-oxopentanoate + proton => 4-methyl-2-oxopentanoate + Carbon dioxide | cytosol | 1.1.1.85 | - | -
3-isopropylmalate dehydratase | 3-Carboxy-2-hydroxy-4-methylpentanoate <=> 2-Isopropylmaleate + Water | cytosol | 4.2.1.33 | 1158478.3.1156_15.peg or 1158478.3.1157_16.peg | -
2-isopropylmalate hydratase | 2-Isopropylmaleate + Water <=> 3-Carboxy-3-hydroxy-4-methylpentanoate | cytosol | 4.2.1.33 | 1158478.3.1156_15.peg or 1158478.3.1157_16.peg | -
ketol-acid reductoisomerase (2,3-dihydroxy-3-methylbutanoate) | (R)-2,3-Dihydroxy-3-methylbutanoate + Nicotinamide adenine dinucleotide phosphate <=> (S)-2-Acetolactate + proton + Nicotinamide adenine dinucleotide phosphate - reduced | cytosol | 1.1.1.86 | 1158478.3.1153.peg | -
(S)-2-Acetolactate isomerase | (S)-2-Acetolactate <=> 2-Oxo-3-hydroxyisovalerate | cytosol | 5.4.99.3, 1.1.1.86 | 1158478.3.1153.peg | -
ketol-acid reductoisomerase (2,3-dihydroxy-3-methylbutanoate) | (R)-2,3-Dihydroxy-3-methylbutanoate + Nicotinamide adenine dinucleotide phosphate <=> 2-Oxo-3-hydroxyisovalerate + proton + Nicotinamide adenine dinucleotide phosphate - reduced | cytosol | 1.1.1.86 | 1158478.3.1153.peg | -
2-Methylacetyl-CoA thiolase | 2-methylacetoacetyl-CoA(4-) + Coenzyme A => Acetyl-CoA + Propanoyl-CoA | cytosol | 2.3.1.16 | U7A_RS14715 or U7A_RS14110 or U7A_RS15740 | -

Subsystem: Valine, leucine, and isoleucine metabolism